One subsystem of BC (cumbof/muODE), a genome-scale metabolic model of an organism or community that the file does not name: 11 reactions and 7 genes.

1. Phosphoenolpyruvate:UDP-N-acetyl-D-glucosamine 1-carboxyvinyl-transferase, EC 2.5.1.7
   Phosphoenolpyruvate + UDP-N-acetylglucosamine -> Phosphate + UDP-N-acetylglucosamine enolpyruvate  (cytosol)
   Genes: CP022412_2_3511
   KEGG R00660; MetaNetX MNXR105032

2. UDP-N-acetylmuramate:NADP+ oxidoreductase, EC 1.3.1.98
   H+ + NADH + UDP-N-acetylglucosamine enolpyruvate -> NAD + UDP-MurNAc  (cytosol)
   Genes: CP022412_2_2965
   MetaNetX MNXR108012

3. UDP-N-acetylmuramate:L-alanine ligase (ADP-forming), EC 6.3.2.8
   ATP + L-Alanine + UDP-MurNAc -> H+ + ADP + Phosphate + UDP-N-acetylmuramoyl-L-alanine  (cytosol)
   Genes: CP022412_2_949
   MetaNetX MNXR105039

4. UDP-N-acetylmuramoyl-L-alanine:D-glutamate ligase(ADP-forming), EC 6.3.2.9
   ATP + D-Glutamate + UDP-N-acetylmuramoyl-L-alanine -> H+ + ADP + Phosphate + UDP-N-acetylmuramoyl-L-alanyl-D-glutamate  (cytosol)
   Genes: CP022412_2_952
   KEGG R02783; MetaNetX MNXR105038

5. UDP-N-acetylmuramoyl-L-alanyl-D-glutamate:L-lysine gamma-ligase (ADP-forming), EC 6.3.2.7
   ATP + L-Lysine + UDP-N-acetylmuramoyl-L-alanyl-D-glutamate -> H+ + ADP + Phosphate + UDP-N-acetylmuramoyl-L-alanyl-D-glutamyl-L-lysine  (cytosol)
   Genes: CP022412_2_954

6. UDP-N-acetylmuramoyl-L-alanyl-D-glutamyl-L-lysine:alanyl-D-alanine ligase (ADP-forming), EC 6.3.2.10
   ATP + Ala-Ala + UDP-N-acetylmuramoyl-L-alanyl-D-glutamyl-L-lysine -> H+ + ADP + Phosphate + UDP-N-acetylmuramoyl-L-alanyl-D-glutamyl-L-lysyl-D-alanyl-D-alanine  (cytosol)
   Genes: CP022412_2_1026

7. UDP-N-acetylmuramoyl-L-alanyl-D-glutamate:L-lysine ligase, EC 6.3.2.7
   ATP + L-Lysine + UDP-N-acetylmuramoyl-L-alanyl-D-glutamate -> H+ + ADP + Phosphate + UDP-N-acetylmuramoyl-L-alanyl-gamma-D-glutamyl-L-lysine  (cytosol)
   Genes: CP022412_2_954
   KEGG R02786; MetaNetX MNXR105015

8. UDP-N-acetylmuramoyl-L-alanyl-D-glutamyl-L-lysine:alanyl-D-alanine, EC 6.3.2.10
   ATP + Ala-Ala + UDP-N-acetylmuramoyl-L-alanyl-gamma-D-glutamyl-L-lysine -> H+ + ADP + Phosphate + UDPMurAc(oyl-L-Ala-D-gamma-Glu-L-Lys-D-Ala-D-Ala)  (cytosol)
   Genes: CP022412_2_1026
   KEGG R04573; MetaNetX MNXR108972

9. UDP-N-acetylmuramate:NADP+ oxidoreductase, EC 1.3.1.98
   H+ + NADPH + UDP-N-acetylglucosamine enolpyruvate -> NADP + UDP-MurNAc  (cytosol)
   Genes: CP022412_2_2965
   MetaNetX MNXR105041

10. D-AlanineD-Alanine ligase (ADP-forming), EC 6.3.2.4
   ATP + 2 D-Alanine -> H+ + ADP + Phosphate + Ala-Ala  (cytosol)
   Genes: CP022412_2_1064
   KEGG R01150; MetaNetX MNXR95678

11. UDP-N-acetylmuramoyl-L-alanyl-D-glutamyl-meso-2,6-diaminoheptanedioate:D-alanyl-D-alanine ligase(ADP-forming), EC 6.3.2.10
   ATP + Ala-Ala + UDP-N-acetylmuramoyl-L-alanyl-D-gamma-glutamyl-meso-2-6-diaminopimelate -> H+ + ADP + Phosphate + UDP-N-acetylmuramoyl-L-alanyl-D-glutamyl-6-carboxy-L-lysyl-D-alanyl- D-alanine  (cytosol)
   Genes: CP022412_2_1026
   KEGG R04617; MetaNetX MNXR109004

Subsystem: UDP-N-acetylmuramoyl-pentapeptide biosynthesis II (lysine-containing)